A KEGG organism pathway
Organism: Agrilutibacter terrestris (Prokaryotes > Bacteria > other Gammaproteobacteria > Agrilutibacter) (part 3 of 3)
Projected from a reference pathway through KEGG orthologs, so not all of it need apply to this organism.

Further reactions:
* ADP <=> ATP. ATP + NDP <=> ADP + Nucleoside triphosphate (R00331, EC 2.7.4.6). Catalysed by nucleoside-diphosphate kinase: ndk (H8B22_14525).
* L-Glutamate 5-semialdehyde <=> L-Glutamyl 5-phosphate. L-Glutamate 5-semialdehyde + Orthophosphate + NADP+ <=> L-Glutamyl 5-phosphate + NADPH + H+ (R03313, EC 1.2.1.41). Catalysed by glutamate-5-semialdehyde dehydrogenase: H8B22_13485.
* N-Acetyl-L-glutamate 5-semialdehyde <=> N-Acetyl-L-glutamate 5-phosphate. N-Acetyl-L-glutamate 5-semialdehyde + Orthophosphate + NADP+ <=> N-Acetyl-L-glutamate 5-phosphate + NADPH + H+ (R03443, EC 1.2.1.38). Catalysed by N-acetyl-gamma-glutamyl-phosphate reductase: H8B22_13470.
* S-Adenosylmethioninamine + Putrescine <=> Spermidine. S-Adenosylmethioninamine + Putrescine <=> 5'-Methylthioadenosine + Spermidine (R01920, EC 2.5.1.16). Catalysed by spermidine synthase: speE (H8B22_06545), H8B22_14075.
* sn-Glycerol 3-phosphate <=> Glycerone phosphate. sn-Glycerol 3-phosphate + NAD+ <=> Glycerone phosphate + NADH + H+ (R00842, EC 1.1.1.94). Catalysed by glycerol-3-phosphate dehydrogenase (NAD(P)+): H8B22_06780, H8B22_13860.
* sn-Glycerol 3-phosphate <=> Glycerone phosphate. sn-Glycerol 3-phosphate + NADP+ <=> Glycerone phosphate + NADPH + H+ (R00844, EC 1.1.1.94). Catalysed by glycerol-3-phosphate dehydrogenase (NAD(P)+): H8B22_06780, H8B22_13860.
* sn-Glycerol 3-phosphate <=> 1-Acyl-sn-glycerol 3-phosphate. sn-Glycerol 3-phosphate + Acyl-CoA <=> 1-Acyl-sn-glycerol 3-phosphate + CoA (R00851, EC 2.3.1.15). Catalysed by glycerol-3-phosphate O-acyltransferase: plsB (H8B22_07900).
* D-Ribulose 5-phosphate <=> D-Xylulose 5-phosphate (R01529, EC 5.1.3.1). Catalysed by ribulose-phosphate 3-epimerase: H8B22_04360.
* 2-Polyprenyl-6-methoxyphenol <=> 2-Polyprenyl-6-methoxy-1,4-benzoquinone. 2-Polyprenyl-6-methoxyphenol + Oxygen <=> 2-Polyprenyl-6-methoxy-1,4-benzoquinone + H2O (R08773, EC 1.14.13.-). Catalysed by 2-octaprenyl-6-methoxyphenol hydroxylase: ubiH.
* 2-Polyprenyl-6-methoxy-1,4-benzoquinone <=> 2-Polyprenyl-3-methyl-6-methoxy-1,4-benzoquinone. 2-Polyprenyl-6-methoxy-1,4-benzoquinone + S-Adenosyl-L-methionine <=> 2-Polyprenyl-3-methyl-6-methoxy-1,4-benzoquinone + S-Adenosyl-L-homocysteine (R08774). Catalysed by demethylmenaquinone methyltransferase / 2-methoxy-6-polyprenyl-1,4-benzoquinol methylase: ubiE.
* 2-Polyprenyl-3-methyl-6-methoxy-1,4-benzoquinone <=> 2-Polyprenyl-3-methyl-5-hydroxy-6-methoxy-1,4-benzoquinone. 2-Polyprenyl-3-methyl-6-methoxy-1,4-benzoquinone + Reduced acceptor + Oxygen <=> 2-Polyprenyl-3-methyl-5-hydroxy-6-methoxy-1,4-benzoquinone + Acceptor + H2O (R08775, EC 1.14.13.-). Catalysed by 3-demethoxyubiquinol 3-hydroxylase: H8B22_10030; 3-demethoxyubiquinol 3-hydroxylase: coq7.
* D-Fructose 6-phosphate <=> D-Fructose 1,6-bisphosphate. ATP + D-Fructose 6-phosphate <=> ADP + D-Fructose 1,6-bisphosphate (R00756, EC 2.7.1.11). Catalysed by ATP-dependent phosphofructokinase / diphosphate-dependent phosphofructokinase: H8B22_04750.
* D-Fructose 1,6-bisphosphate <=> Glycerone phosphate + D-Glyceraldehyde 3-phosphate (R01068, EC 4.1.2.13). Catalysed by fructose-bisphosphate aldolase, class I: H8B22_09760.
* D-Glyceraldehyde 3-phosphate <=> Glycerone phosphate (R01015, EC 5.3.1.1). Catalysed by triosephosphate isomerase (TIM): H8B22_13020.
* D-Glyceraldehyde 3-phosphate <=> 3-Phospho-D-glyceroyl phosphate. D-Glyceraldehyde 3-phosphate + Orthophosphate + NAD+ <=> 3-Phospho-D-glyceroyl phosphate + NADH + H+ (R01061, EC 1.2.1.12). Catalysed by glyceraldehyde 3-phosphate dehydrogenase (phosphorylating): gap (H8B22_09725).
* D-Glyceraldehyde 3-phosphate + D-Fructose 6-phosphate <=> D-Erythrose 4-phosphate + D-Xylulose 5-phosphate. D-Fructose 6-phosphate + D-Glyceraldehyde 3-phosphate <=> D-Erythrose 4-phosphate + D-Xylulose 5-phosphate (R01067, EC 2.2.1.1). Catalysed by transketolase: tkt (H8B22_09685).
* D-Glyceraldehyde 3-phosphate + Sedoheptulose 7-phosphate <=> D-Xylulose 5-phosphate + D-Ribose 5-phosphate. Sedoheptulose 7-phosphate + D-Glyceraldehyde 3-phosphate <=> D-Ribose 5-phosphate + D-Xylulose 5-phosphate (R01641, EC 2.2.1.1). Catalysed by transketolase: tkt.
* D-Ribose 5-phosphate <=> 5-Phospho-alpha-D-ribose 1-diphosphate. ATP + D-Ribose 5-phosphate <=> AMP + 5-Phospho-alpha-D-ribose 1-diphosphate (R01049, EC 2.7.6.1). Catalysed by ribose-phosphate pyrophosphokinase: H8B22_10315.
* D-Ribose 5-phosphate <=> D-Ribulose 5-phosphate (R01056, EC 5.3.1.6). Catalysed by ribose 5-phosphate isomerase A: rpiA (H8B22_04655).
* D-Glyceraldehyde 3-phosphate + Sedoheptulose 7-phosphate <=> D-Erythrose 4-phosphate + D-Fructose 6-phosphate. Sedoheptulose 7-phosphate + D-Glyceraldehyde 3-phosphate <=> D-Erythrose 4-phosphate + D-Fructose 6-phosphate (R08575, EC 2.2.1.2). Catalysed by transaldolase: tal (H8B22_08745).
* D-Fructose 6-phosphate <=> D-Fructose 1,6-bisphosphate. D-Fructose 1,6-bisphosphate + H2O <=> D-Fructose 6-phosphate + Orthophosphate (R00762, EC 3.1.3.11). Catalysed by fructose-1,6-bisphosphatase I: H8B22_07340.
* D-Fructose 6-phosphate <=> D-Fructose 1,6-bisphosphate. Diphosphate + D-Fructose 6-phosphate <=> Orthophosphate + D-Fructose 1,6-bisphosphate (R00764, EC 2.7.1.90). Catalysed by ATP-dependent phosphofructokinase / diphosphate-dependent phosphofructokinase: H8B22_04750.
* 2-Oxoadipate <=> Glutaryl-CoA. 2-Oxoadipate + CoA + NAD+ <=> Glutaryl-CoA + CO2 + NADH + H+ (R01933, EC 1.2.1.-). Catalysed by dihydrolipoyl dehydrogenase: lpdA; 2-oxoglutarate dehydrogenase E2 component (dihydrolipoamide succinyltransferase): sucB.
* Glutaryl-CoA <=> Crotonoyl-CoA. Glutaryl-CoA + Electron-transferring flavoprotein <=> Crotonoyl-CoA + Reduced electron-transferring flavoprotein + CO2 (R02488, EC 1.3.8.6). Catalysed by glutaryl-CoA dehydrogenase: H8B22_01460.
* Indole <=> L-Tryptophan. L-Serine + Indole <=> L-Tryptophan + H2O (R00674, EC 4.2.1.20). Catalysed by tryptophan synthase alpha chain: H8B22_12995; tryptophan synthase beta chain: trpB.
* S-Adenosyl-L-methionine <=> S-Adenosylmethioninamine. S-Adenosyl-L-methionine + H+ <=> S-Adenosylmethioninamine + CO2 (R00178, EC 4.1.1.50). Catalysed by S-adenosylmethionine decarboxylase: speD (H8B22_04290).
* L-Arginine <=> Urea + L-Ornithine. L-Arginine + H2O <=> L-Ornithine + Urea (R00551, EC 3.5.3.1). Catalysed by arginase: rocF (H8B22_04500).
* L-Arginine <=> Agmatine. L-Arginine <=> Agmatine + CO2 (R00566, EC 4.1.1.19). Catalysed by arginine decarboxylase: speA (H8B22_06540).
* Isocitrate <=> 2-Oxoglutarate. Isocitrate + NAD+ <=> 2-Oxoglutarate + CO2 + NADH + H+ (R00709, EC 1.1.1.41). Catalysed by isocitrate dehydrogenase (NAD+): H8B22_02120.
* Isocitrate <=> Oxalosuccinate. Isocitrate + NADP+ <=> Oxalosuccinate + NADPH + H+ (R01899, EC 1.1.1.42). Catalysed by isocitrate dehydrogenase: H8B22_07060.
* Oxalosuccinate <=> 2-Oxoglutarate. Oxalosuccinate <=> 2-Oxoglutarate + CO2 (R00268, EC 1.1.1.42). Catalysed by isocitrate dehydrogenase: H8B22_07060.
* (S)-Malate <=> Fumarate. (S)-Malate <=> Fumarate + H2O (R01082, EC 4.2.1.2). Catalysed by fumarate hydratase, class I: H8B22_01545; fumarate hydratase, class II: H8B22_00820.
* D-Glucose 1-phosphate <=> alpha-D-Glucose 6-phosphate (R00959, EC 5.4.2.2). Catalysed by phosphomannomutase / phosphoglucomutase: H8B22_06505.
* alpha-D-Glucose 6-phosphate <=> beta-D-Glucose 6-phosphate (R02739, EC 5.1.3.15, 5.3.1.9). Catalysed by glucose-6-phosphate 1-epimerase: H8B22_09115; glucose-6-phosphate isomerase: pgi (H8B22_12780).
* beta-D-Glucose 6-phosphate <=> D-Glucono-1,5-lactone 6-phosphate. beta-D-Glucose 6-phosphate + NADP+ <=> D-Glucono-1,5-lactone 6-phosphate + NADPH + H+ (R02736, EC 1.1.1.363, 1.1.1.49). Catalysed by glucose-6-phosphate 1-dehydrogenase: zwf (H8B22_08535).
* D-Glucono-1,5-lactone 6-phosphate <=> 6-Phospho-D-gluconate. D-Glucono-1,5-lactone 6-phosphate + H2O <=> 6-Phospho-D-gluconate (R02035, EC 3.1.1.31). Catalysed by 6-phosphogluconolactonase: pgl (H8B22_08540).
* beta-D-Glucose 6-phosphate <=> D-Glucono-1,5-lactone 6-phosphate. beta-D-Glucose 6-phosphate + NAD+ <=> D-Glucono-1,5-lactone 6-phosphate + NADH + H+ (R10907, EC 1.1.1.363). Catalysed by glucose-6-phosphate 1-dehydrogenase: zwf.
* alpha-D-Glucose 6-phosphate <=> beta-D-Fructose 6-phosphate (R02740, EC 5.3.1.9). Catalysed by glucose-6-phosphate isomerase: pgi.
* alpha-D-Glucose 6-phosphate <=> D-Fructose 6-phosphate (R13199, EC 5.3.1.9). Catalysed by glucose-6-phosphate isomerase: pgi.
* D-Glucose 1-phosphate <=> D-Glucose 6-phosphate (R08639, EC 5.4.2.2). Catalysed by phosphomannomutase / phosphoglucomutase: H8B22_06505.
* D-Glucose 6-phosphate <=> D-Glucose. ATP + D-Glucose <=> ADP + D-Glucose 6-phosphate (R00299, EC 2.7.1.2). Catalysed by glucokinase: H8B22_07635, glk (H8B22_08550).
* D-Glucose 6-phosphate <=> D-Fructose 6-phosphate (R00771, EC 5.3.1.9). Catalysed by glucose-6-phosphate isomerase: pgi.
* 1D-myo-Inositol 3-phosphate <=> myo-Inositol. 1D-myo-Inositol 3-phosphate + H2O <=> myo-Inositol + Orthophosphate (R01187, EC 3.1.3.25). Catalysed by myo-inositol-1(or 4)-monophosphatase: H8B22_11750.
* L-Homoserine <=> O-Succinyl-L-homoserine. Succinyl-CoA + L-Homoserine <=> CoA + O-Succinyl-L-homoserine (R01777, EC 2.3.1.46). Catalysed by homoserine O-acetyltransferase/O-succinyltransferase: H8B22_01120, H8B22_03015.
* O-Succinyl-L-homoserine <=> Succinate + L-Cystathionine. O-Succinyl-L-homoserine + L-Cysteine <=> L-Cystathionine + Succinate (R03260, EC 2.5.1.48). Catalysed by cystathionine gamma-synthase: H8B22_03010.
* Succinate <=> Succinyl-CoA. ATP + Succinate + CoA <=> ADP + Orthophosphate + Succinyl-CoA (R00405, EC 6.2.1.5). Catalysed by succinyl-CoA synthetase alpha subunit: sucD (H8B22_03595); succinyl-CoA synthetase beta subunit: sucC (H8B22_03600).
* Succinate <=> Fumarate. Quinone + Succinate <=> Hydroquinone + Fumarate (R02164, EC 1.3.5.1). Catalysed by succinate dehydrogenase flavoprotein subunit: H8B22_01420; succinate dehydrogenase iron-sulfur subunit: H8B22_01415; succinate dehydrogenase cytochrome b subunit: sdhC (H8B22_01430); succinate dehydrogenase membrane anchor subunit: sdhD (H8B22_01425).
* L-Threonine <=> Glycine. L-Threonine <=> Glycine + Acetaldehyde (R00751, EC 4.1.2.48). Catalysed by threonine aldolase: ltaE (H8B22_05610).
* L-Threonine <=> 2-Oxobutanoate. L-Threonine <=> 2-Oxobutanoate + Ammonia (R00996, EC 4.3.1.19). Catalysed by threonine dehydratase: H8B22_04845, H8B22_07780.
* beta-Citronellol <=> (R)-(+)-Citronellal. beta-Citronellol + NAD+ <=> (R)-(+)-Citronellal + NADH + H+ (R10125, EC 1.1.1.-). Catalysed by citronellol/citronellal dehydrogenase: H8B22_04720.
* Penicillin <=> 6-Aminopenicillanate. Penicillin + H2O <=> Carboxylate + 6-Aminopenicillanate (R02170, EC 3.5.1.11). Catalysed by penicillin G amidase: H8B22_12345.
* Fe-coproporphyrin III <=> Coproporphyrin III. Fe-coproporphyrin III + 2 H+ <=> Coproporphyrin III + Fe2+ (R11329, EC 4.99.1.9). Catalysed by protoporphyrin/coproporphyrin ferrochelatase: hemH.
* Aminofructose 6-phosphate <=> Iminoerythrose 4-phosphate. Aminofructose 6-phosphate + D-Ribose 5-phosphate <=> Iminoerythrose 4-phosphate + Sedoheptulose 7-phosphate (R06590, EC 2.2.1.1). Catalysed by transketolase: tkt.
* AMP <=> ADP. ATP + AMP <=> 2 ADP (R00127, EC 2.7.4.3). Catalysed by adenylate kinase: H8B22_04745.
* IMP <=> 1-(5'-Phosphoribosyl)-5-formamido-4-imidazolecarboxamide. IMP + H2O <=> 1-(5'-Phosphoribosyl)-5-formamido-4-imidazolecarboxamide (R01127, EC 3.5.4.10). Catalysed by phosphoribosylaminoimidazolecarboxamide formyltransferase / IMP cyclohydrolase: purH (H8B22_05090).
* IMP <=> Xanthosine 5'-phosphate. IMP + NAD+ + H2O <=> Xanthosine 5'-phosphate + NADH + H+ (R01130, EC 1.1.1.205). Catalysed by IMP dehydrogenase: guaB (H8B22_14600).
* Xanthosine 5'-phosphate <=> Xanthine. Xanthosine 5'-phosphate + Diphosphate <=> Xanthine + 5-Phospho-alpha-D-ribose 1-diphosphate (R02142, EC 2.4.2.8). Catalysed by hypoxanthine phosphoribosyltransferase: H8B22_01740.
* Xanthosine 5'-phosphate <=> Xanthosine. Xanthosine 5'-phosphate + H2O <=> Xanthosine + Orthophosphate (R02719, EC 3.1.3.5). Catalysed by 5'-nucleotidase: H8B22_00715; 5'/3'-nucleotidase: surE (H8B22_11130).
* L-Asparagine <=> L-Aspartate. L-Asparagine + H2O <=> L-Aspartate + Ammonia (R00485, EC 3.5.1.1). Catalysed by L-asparaginase: H8B22_10215; L-asparaginase / beta-aspartyl-peptidase: H8B22_03225.
* Sulfate <=> Adenylyl sulfate. ATP + Sulfate <=> Diphosphate + Adenylyl sulfate (R00529, EC 2.7.7.4). Catalysed by bifunctional enzyme CysN/CysC: cysN (H8B22_02695); sulfate adenylyltransferase subunit 2: cysD (H8B22_02700).
* L-Asparagine <=> L-Aspartate. ATP + L-Aspartate + L-Glutamine + H2O <=> AMP + Diphosphate + L-Asparagine + L-Glutamate (R00578, EC 6.3.5.4). Catalysed by asparagine synthase (glutamine-hydrolysing): asnB (H8B22_12350).
* N-Acetylornithine <=> L-Ornithine. N-Acetylornithine + H2O <=> Acetate + L-Ornithine (R00669, EC 3.5.1.16). Catalysed by acetylornithine deacetylase: H8B22_13455.
* Ethanol <=> Acetaldehyde. Ethanol + NADP+ <=> Acetaldehyde + NADPH + H+ (R00746, EC 1.1.1.2). Catalysed by alcohol dehydrogenase (NADP+): H8B22_05475.
* Ethanol <=> Acetaldehyde. Ethanol + NAD+ <=> Acetaldehyde + NADH + H+ (R00754, EC 1.1.1.1). Catalysed by S-(hydroxymethyl)glutathione dehydrogenase / alcohol dehydrogenase: H8B22_11235.
* 5-Phosphoribosylamine <=> 5-Phospho-alpha-D-ribose 1-diphosphate. 5-Phosphoribosylamine + Diphosphate + L-Glutamate <=> L-Glutamine + 5-Phospho-alpha-D-ribose 1-diphosphate + H2O (R01072, EC 2.4.2.14). Catalysed by amidophosphoribosyltransferase: purF (H8B22_10695).
* L-Leucine <=> 4-Methyl-2-oxopentanoate. L-Leucine + H2O + NAD+ <=> 4-Methyl-2-oxopentanoate + Ammonia + NADH + H+ (R01088, EC 1.4.1.9). Catalysed by leucine dehydrogenase: H8B22_13700.
* L-Leucine <=> 4-Methyl-2-oxopentanoate. L-Leucine + 2-Oxoglutarate <=> 4-Methyl-2-oxopentanoate + L-Glutamate (R01090, EC 2.6.1.42). Catalysed by branched-chain amino acid aminotransferase: H8B22_04840, H8B22_09865.
* beta-D-Glucose <=> beta-D-Glucose 6-phosphate. ATP + beta-D-Glucose <=> ADP + beta-D-Glucose 6-phosphate (R01600, EC 2.7.1.2). Catalysed by glucokinase: H8B22_07635, glk.
* alpha-D-Glucose <=> alpha-D-Glucose 6-phosphate. ATP + alpha-D-Glucose <=> ADP + alpha-D-Glucose 6-phosphate (R01786, EC 2.7.1.2). Catalysed by glucokinase: H8B22_07635, glk.
* (S)-3-Hydroxybutanoyl-CoA <=> Acetoacetyl-CoA. (S)-3-Hydroxybutanoyl-CoA + NAD+ <=> Acetoacetyl-CoA + NADH + H+ (R01975, EC 1.1.1.35). Catalysed by 3-hydroxyacyl-CoA dehydrogenase / enoyl-CoA hydratase / 3-hydroxybutyryl-CoA epimerase: H8B22_01820.
* N-Acetylornithine <=> N-Acetyl-L-glutamate 5-semialdehyde. N-Acetylornithine + 2-Oxoglutarate <=> N-Acetyl-L-glutamate 5-semialdehyde + L-Glutamate (R02283, EC 2.6.1.11). Catalysed by acetylornithine/N-succinyldiaminopimelate aminotransferase: H8B22_04710.
* Long-chain acyl-CoA <=> Long-chain alcohol. Long-chain acyl-CoA + 2 NADPH + 2 H+ <=> Long-chain alcohol + 2 NADP+ + CoA (R10104, EC 1.2.1.84). Catalysed by alcohol-forming fatty acyl-CoA reductase: H8B22_01290.
* Long-chain alcohol <=> Wax ester. Long-chain acyl-CoA + Long-chain alcohol <=> CoA + Wax ester (R13459, EC 2.3.1.75). Catalysed by wax synthase / diacylglycerol O-acyltransferase: H8B22_00565.
* (R,R)-Butane-2,3-diol <=> (R)-Acetoin. (R,R)-Butane-2,3-diol + NAD+ <=> (R)-Acetoin + NADH + H+ (R02946, EC 1.1.1.4). Catalysed by meso-butanediol dehydrogenase / (S,S)-butanediol dehydrogenase / diacetyl reductase: H8B22_06855.
* (S)-3-Hydroxybutanoyl-CoA <=> Crotonoyl-CoA. (S)-3-Hydroxybutanoyl-CoA <=> Crotonoyl-CoA + H2O (R03026, EC 4.2.1.150, 4.2.1.17). Catalysed by short-chain-enoyl-CoA hydratase: H8B22_12465; 3-hydroxyacyl-CoA dehydrogenase / enoyl-CoA hydratase / 3-hydroxybutyryl-CoA epimerase: H8B22_01820.
* Links (S)-2-Methylbutanoyl-CoA and CoA. (S)-2-Methylbutanoyl-CoA + Enzyme N6-(dihydrolipoyl)lysine <=> CoA + [Dihydrolipoyllysine-residue (2-methylpropanoyl)transferase] S-(2-methylbutanoyl)dihydrolipoyllysine (R03174, EC 2.3.1.168). Catalysed by 2-oxoisovalerate dehydrogenase E2 component (dihydrolipoyl transacylase): H8B22_04455.
* (S,S)-Butane-2,3-diol <=> (S)-Acetoin. (S,S)-Butane-2,3-diol + NAD+ <=> (S)-Acetoin + NADH + H+ (R03707, EC 1.1.1.76). Catalysed by meso-butanediol dehydrogenase / (S,S)-butanediol dehydrogenase / diacetyl reductase: H8B22_06855.
* 5-Phosphoribosylamine <=> 5'-Phosphoribosylglycinamide. ATP + 5-Phosphoribosylamine + Glycine <=> ADP + Orthophosphate + 5'-Phosphoribosylglycinamide (R04144, EC 6.3.4.13). Catalysed by phosphoribosylamine---glycine ligase: purD (H8B22_05095).
* 5'-Phosphoribosylglycinamide <=> 5'-Phosphoribosyl-N-formylglycinamide. 10-Formyltetrahydrofolate + 5'-Phosphoribosylglycinamide <=> Tetrahydrofolate + 5'-Phosphoribosyl-N-formylglycinamide (R04325, EC 2.1.2.2). Catalysed by phosphoribosylglycinamide formyltransferase 1: H8B22_02770.
* 5'-Phosphoribosyl-N-formylglycinamide <=> 2-(Formamido)-N1-(5'-phosphoribosyl)acetamidine. ATP + 5'-Phosphoribosyl-N-formylglycinamide + L-Glutamine + H2O <=> ADP + Orthophosphate + 2-(Formamido)-N1-(5'-phosphoribosyl)acetamidine + L-Glutamate (R04463, EC 6.3.5.3). Catalysed by phosphoribosylformylglycinamidine synthase: purL (H8B22_03990).
* 2-(Formamido)-N1-(5'-phosphoribosyl)acetamidine <=> Aminoimidazole ribotide. ATP + 2-(Formamido)-N1-(5'-phosphoribosyl)acetamidine <=> ADP + Orthophosphate + Aminoimidazole ribotide (R04208, EC 6.3.3.1). Catalysed by phosphoribosylformylglycinamidine cyclo-ligase: purM (H8B22_02760).
* Aminoimidazole ribotide <=> 5-Carboxyamino-1-(5-phospho-D-ribosyl)imidazole. ATP + Aminoimidazole ribotide + HCO3- <=> ADP + Orthophosphate + 5-Carboxyamino-1-(5-phospho-D-ribosyl)imidazole (R07404, EC 6.3.4.18). Catalysed by 5-(carboxyamino)imidazole ribonucleotide synthase: H8B22_02325.
* 5-Carboxyamino-1-(5-phospho-D-ribosyl)imidazole <=> 1-(5-Phospho-D-ribosyl)-5-amino-4-imidazolecarboxylate (R07405, EC 5.4.99.18). Catalysed by 5-(carboxyamino)imidazole ribonucleotide mutase: purE (H8B22_02330).
* 1-(5-Phospho-D-ribosyl)-5-amino-4-imidazolecarboxylate <=> 1-(5'-Phosphoribosyl)-5-amino-4-(N-succinocarboxamide)-imidazole. ATP + 1-(5-Phospho-D-ribosyl)-5-amino-4-imidazolecarboxylate + L-Aspartate <=> ADP + Orthophosphate + 1-(5'-Phosphoribosyl)-5-amino-4-(N-succinocarboxamide)-imidazole (R04591, EC 6.3.2.6). Catalysed by phosphoribosylaminoimidazole-succinocarboxamide synthase: H8B22_04370.
* 1-(5'-Phosphoribosyl)-5-amino-4-(N-succinocarboxamide)-imidazole <=> 1-(5'-Phosphoribosyl)-5-amino-4-imidazolecarboxamide. 1-(5'-Phosphoribosyl)-5-amino-4-(N-succinocarboxamide)-imidazole <=> Fumarate + 1-(5'-Phosphoribosyl)-5-amino-4-imidazolecarboxamide (R04559, EC 4.3.2.2). Catalysed by adenylosuccinate lyase: purB (H8B22_00825).
* 1-(5'-Phosphoribosyl)-5-amino-4-imidazolecarboxamide <=> 1-(5'-Phosphoribosyl)-5-formamido-4-imidazolecarboxamide. 10-Formyltetrahydrofolate + 1-(5'-Phosphoribosyl)-5-amino-4-imidazolecarboxamide <=> Tetrahydrofolate + 1-(5'-Phosphoribosyl)-5-formamido-4-imidazolecarboxamide (R04560, EC 2.1.2.3). Catalysed by phosphoribosylaminoimidazolecarboxamide formyltransferase / IMP cyclohydrolase: purH.
* 5'-Phosphoribosylglycinamide <=> 5'-Phosphoribosyl-N-formylglycinamide. Formate + ATP + 5'-Phosphoribosylglycinamide <=> ADP + Orthophosphate + 5'-Phosphoribosyl-N-formylglycinamide (R06974, EC 6.3.1.21). Catalysed by phosphoribosylglycinamide formyltransferase 2: purT (H8B22_11425).
* (2S,3S)-3-Hydroxy-2-methylbutanoyl-CoA <=> 2-Methylacetoacetyl-CoA. (2S,3S)-3-Hydroxy-2-methylbutanoyl-CoA + NAD+ <=> 2-Methylacetoacetyl-CoA + NADH + H+ (R04203, EC 1.1.1.35). Catalysed by 3-hydroxyacyl-CoA dehydrogenase / enoyl-CoA hydratase / 3-hydroxybutyryl-CoA epimerase: H8B22_01820.
* (2S,3S)-3-Hydroxy-2-methylbutanoyl-CoA <=> 2-Methylbut-2-enoyl-CoA. (2S,3S)-3-Hydroxy-2-methylbutanoyl-CoA <=> 2-Methylbut-2-enoyl-CoA + H2O (R04204, EC 4.2.1.17). Catalysed by 3-hydroxyacyl-CoA dehydrogenase / enoyl-CoA hydratase / 3-hydroxybutyryl-CoA epimerase: H8B22_01820.
* 2-Octaprenyl-6-methoxy-1,4-benzoquinone <=> 2-Octaprenyl-3-methyl-6-methoxy-1,4-benzoquinone. 2-Octaprenyl-6-methoxy-1,4-benzoquinone + S-Adenosyl-L-methionine <=> 2-Octaprenyl-3-methyl-6-methoxy-1,4-benzoquinone + S-Adenosyl-L-homocysteine (R04990). Catalysed by demethylmenaquinone methyltransferase / 2-methoxy-6-polyprenyl-1,4-benzoquinol methylase: ubiE.
* 2-Octaprenyl-3-methyl-5-hydroxy-6-methoxy-1,4-benzoquinone <=> Ubiquinone-8. 2-Octaprenyl-3-methyl-5-hydroxy-6-methoxy-1,4-benzoquinone + S-Adenosyl-L-methionine <=> Ubiquinone-8 + S-Adenosyl-L-homocysteine (R05614, EC 2.1.1.64). Catalysed by 2-polyprenyl-6-hydroxyphenyl methylase / 3-demethylubiquinone-9 3-methyltransferase: ubiG.
* meso-2,3-Butanediol <=> (R)-Acetoin. meso-2,3-Butanediol + NAD+ <=> (R)-Acetoin + NADH + H+ (R10505, EC 1.1.1.-). Catalysed by meso-butanediol dehydrogenase / (S,S)-butanediol dehydrogenase / diacetyl reductase: H8B22_06855.
* UDP-glucose <=> D-Glucose 1-phosphate. UTP + D-Glucose 1-phosphate <=> Diphosphate + UDP-glucose (R00289, EC 2.7.7.9). Catalysed by UTP--glucose-1-phosphate uridylyltransferase: galU (H8B22_14495).
* Sucrose <=> D-Fructose. Sucrose + H2O <=> D-Fructose + D-Glucose (R00801, EC 3.2.1.20). Catalysed by alpha-glucosidase: H8B22_08570, H8B22_08575.
* UDP-glucose <=> alpha,alpha'-Trehalose 6-phosphate. UDP-glucose + alpha-D-Glucose 6-phosphate <=> UDP + alpha,alpha'-Trehalose 6-phosphate (R02737, EC 2.4.1.15). Catalysed by trehalose 6-phosphate synthase: otsA (H8B22_03540).
* alpha,alpha'-Trehalose 6-phosphate <=> alpha,alpha-Trehalose. alpha,alpha'-Trehalose 6-phosphate + H2O <=> alpha,alpha-Trehalose + Orthophosphate (R02778, EC 3.1.3.12). Catalysed by trehalose 6-phosphate phosphatase: otsB (H8B22_03530).
* (S)-3-Methyl-2-oxopentanoic acid + Enzyme N6-(lipoyl)lysine <=> [Dihydrolipoyllysine-residue (2-methylpropanoyl)transferase] S-(2-methylbutanoyl)dihydrolipoyllysine + CO2 (R04225, EC 1.2.4.4). Catalysed by 2-oxoisovalerate dehydrogenase E1 component subunit alpha: pdhA (H8B22_04445); 2-oxoisovalerate dehydrogenase E1 component subunit beta: H8B22_04450; 2-oxoisovalerate dehydrogenase E1 component: H8B22_01445.
* Enzyme N6-(dihydrolipoyl)lysine + NAD+ <=> Enzyme N6-(lipoyl)lysine + NADH + H+ (R07618, EC 1.8.1.4). Catalysed by dihydrolipoyl dehydrogenase: lpdA.

Other genes on the map:
* H8B22_14440: carbon-nitrogen hydrolase [K12251; EC 3.5.1.53]

This pathway is Biosynthesis of secondary metabolites - Agrilutibacter terrestris.
KEGG pathway lsx01110

Modules complete in this genome:
* Valine/isoleucine biosynthesis, pyruvate => valine / 2-oxobutanoate => isoleucine (M00019)
* Shikimate pathway, phosphoenolpyruvate + erythrose-4P => chorismate (M00022)
* Tryptophan biosynthesis, chorismate => tryptophan (M00023)
* Riboflavin biosynthesis, plants and bacteria, GTP => riboflavin/FMN/FAD (M00125)
* Histidine biosynthesis, PRPP => histidine (M00026)
* Glyoxylate cycle (M00012)
* Threonine biosynthesis, aspartate => homoserine => threonine (M00018)
* Heme biosynthesis, plants and bacteria, glutamate => heme (M00121)
* Leucine biosynthesis, 2-oxoisovalerate => 2-oxoisocaproate (M00432)
* Siroheme biosynthesis, glutamyl-tRNA => siroheme (M00846)
* dTDP-L-Rha biosynthesis, Glc-1P => dTDP-L-Rha (M00793)

Related pathways:
* Glycolysis / Gluconeogenesis; Citrate cycle (TCA cycle); Pentose phosphate pathway; Ascorbate and aldarate metabolism; Ubiquinone and other terpenoid-quinone biosynthesis; Arginine biosynthesis; Purine metabolism; Alanine, aspartate and glutamate metabolism; Glycine, serine and threonine metabolism; Monobactam biosynthesis; Cysteine and methionine metabolism; Valine, leucine and isoleucine degradation; Valine, leucine and isoleucine biosynthesis; Lysine biosynthesis; Carbapenem biosynthesis; Histidine metabolism; Tryptophan metabolism; Phenylalanine, tyrosine and tryptophan biosynthesis; Novobiocin biosynthesis; Cyanoamino acid metabolism; Starch and sucrose metabolism; Streptomycin biosynthesis; Polyketide sugar unit biosynthesis; Acarbose and validamycin biosynthesis; Glycerophospholipid metabolism; alpha-Linolenic acid metabolism; Glyoxylate and dicarboxylate metabolism; Butanoate metabolism; Riboflavin metabolism; Pantothenate and CoA biosynthesis; Porphyrin metabolism; Terpenoid backbone biosynthesis; Biosynthesis of various plant secondary metabolites
